One subsystem of AGORA2 Haemophilus influenzae PittGG, a genome-scale metabolic model of Haemophilus influenzae PittGG, version 2.01: 4 reactions and 3 genes.
Reactions are grouped by the subsystem they have in other AGORA2 strains.

1. Dimethylallyltranstransferase, EC 2.5.1.1
   Dimethylallyl diphosphate + Isopentenyl diphosphate => Geranyl diphosphate + Diphosphate  (cytoplasm)
   Genes: Haemophilus_influenzae_PittGG__.RAST.CDS.1600 and unknown genes and Haemophilus_influenzae_PittGG__.RAST.CDS.212
   Rhea 22411; KEGG R01658; MetaNetX MNXR97512

2. Geranyltranstransferase, EC 2.5.1.10
   Geranyl diphosphate + Isopentenyl diphosphate => Farnesyl diphosphate + Diphosphate  (cytoplasm)
   Genes: Haemophilus_influenzae_PittGG__.RAST.CDS.212 and unknown gene and Haemophilus_influenzae_PittGG__.RAST.CDS.1600 and unknown gene
   Rhea 19364; KEGG R02003; MetaNetX MNXR99634

3. Farnesyltranstransferase, EC 2.5.1.29
   Farnesyl diphosphate + Isopentenyl diphosphate => 2-trans,6-trans,10-trans-geranylgeranyl diphosphate(3-) + Diphosphate  (cytoplasm)
   Genes: Haemophilus_influenzae_PittGG__.RAST.CDS.1600
   MetaNetX MNXR55435

4. Farnesyltranstransferase (Trans, Trans, Cis-Geranylgeranyl Diphosphate-Generating), EC 2.5.1.-
   Farnesyl diphosphate + Isopentenyl diphosphate => Diphosphate + trans,trans,cis-Geranylgeranyl diphosphate  (cytoplasm)
   Genes: Haemophilus_influenzae_PittGG__.RAST.CDS.1643
   MetaNetX MNXR99666

Genes: Haemophilus_influenzae_PittGG__.RAST.CDS.1600, Haemophilus_influenzae_PittGG__.RAST.CDS.212, Haemophilus_influenzae_PittGG__.RAST.CDS.1643

Subsystem: Cholesterol metabolism